One subsystem of Chryseobacterium_0 (cgj-tang/MAMBO_MCMC_run), a genome-scale metabolic model of an organism or community that the file does not name: 15 reactions and 16 genes.
The model file names no subsystems; reactions are grouped by the subsystem or pathway that their identifiers have in BiGG, VMH, KEGG or MetaCyc, so a group may be only a fragment of its pathway.

1. L-Histidinol-phosphate phosphohydrolase, EC 3.1.3.15
   H2O + L-histidinol-phosphate -> Phosphate + H+ + L-Histidinol  (cytosol_0)
   Genes: kb|g.1984.peg.1041

2. L-Histidinol:NAD+ oxidoreductase, EC 1.1.1.23
   NAD + L-Histidinol <-> NADH + H+ + L-Histidinal  (cytosol_0)
   Genes: kb|g.1984.peg.1850

3. L-Histidinal:NAD+ oxidoreductase, EC 1.1.1.23
   H2O + NAD + L-Histidinal -> NADH + 2 H+ + L-Histidine  (cytosol_0)
   Genes: kb|g.1984.peg.1850

4. L-Histidine ammonia-lyase, EC 4.3.1.3
   L-Histidine -> NH3 + Urocanate  (cytosol_0)
   Genes: (kb|g.1984.peg.4297) or (kb|g.1984.peg.4941)

5. 4,5-Dihydro-4-oxo-5-imidazolepropanoate hydro-lyase, EC 4.2.1.49
   4-Imidazolone-5-propanoate <-> H2O + Urocanate  (cytosol_0)
   Genes: kb|g.1984.peg.4158

6. Imidazole acetaldehyde:NAD+ oxidoreductase, EC 1.2.1.3
   H2O + NAD + Imidazole acetaldehyde -> NADH + 2 H+ + 4-Imidazoleacetate  (cytosol_0)
   Genes: kb|g.1984.peg.1792

7. 4-imidazolone-5-propanoate amidohydrolase, EC 3.5.2.7
   H2O + 4-Imidazolone-5-propanoate -> N-Formimino-L-glutamate  (cytosol_0)
   Genes: kb|g.1984.peg.498

8. 5-Amino-2-oxopentanoate:2-oxoglutarate aminotransferase, EC 2.6.1.9
   2-Oxoglutarate + L-histidinol-phosphate <-> L-Glutamate + imidazole acetol-phosphate  (cytosol_0)
   Genes: (kb|g.1984.peg.1161) and unknown gene

9. N-Formimino-L-glutamate formiminohydrolase, EC 3.5.3.8
   L-Glutamate + Formamide -> H2O + N-Formimino-L-glutamate  (cytosol_0)
   Genes: kb|g.1984.peg.365

10. 1-(5-Phospho-D-ribosyl)-ATP:pyrophosphate phosphoribosyl-transferase, EC 2.4.2.17
   ATP + PRPP -> PPi + Phosphoribosyl-ATP  (cytosol_0)
   Genes: kb|g.1984.peg.1921

11. Phosphoribosyl-ATP pyrophosphohydrolase, EC 3.6.1.31
   H2O + Phosphoribosyl-ATP -> PPi + Phosphoribosyl-AMP  (cytosol_0)
   Genes: (kb|g.1984.peg.1044) and (kb|g.1984.peg.1044)

12. 1-(5-phospho-D-ribosyl)-AMP 1,6-hydrolase, EC 3.5.4.19
   H2O + Phosphoribosyl-AMP <-> phosphoribosylformiminoaicar-phosphate  (cytosol_0)
   Genes: (kb|g.1984.peg.1044) and (kb|g.1984.peg.1044)

13. N-(5'-Phospho-D-ribosylformimino)-5-amino-1-, EC 5.3.1.16
   phosphoribosylformiminoaicar-phosphate <-> phosphoribulosylformimino-AICAR-phosphate  (cytosol_0)
   Genes: kb|g.1984.peg.1611

14. Imidazole-glycerol-3-phosphate synthase, EC 2.4.2.-, 4.1.3.-, 4.3.2.10
   L-Glutamine + phosphoribulosylformimino-AICAR-phosphate -> L-Glutamate + H+ + D-erythro-imidazol-glycerol-phosphate + AICAR  (cytosol_0)
   Genes: ((kb|g.1984.peg.1331) or (kb|g.1984.peg.1821)) and ((kb|g.1984.peg.1945) or (kb|g.1984.peg.1190))

15. D-erythro-1-(Imidazol-4-yl)glycerol 3-phosphate hydro-lyase, EC 4.2.1.19
   D-erythro-imidazol-glycerol-phosphate -> H2O + imidazole acetol-phosphate  (cytosol_0)
   Genes: kb|g.1984.peg.1041

Subsystem: Histidine metabolism